One subsystem of iGint (maureencarey/paradigm), a genome-scale metabolic model of an organism or community that the file does not name: 3 reactions.
The model file names no subsystems; reactions are grouped by the subsystem or pathway that their identifiers have in BiGG, VMH, KEGG or MetaCyc, so a group may be only a fragment of its pathway.

reaction | equation | compartment | EC | gene rule | PMID
Glutathione peridoxase | 2 Reduced glutathione + Hydrogen peroxide → Oxidized glutathione + 2 H2O | cytoplasm | 1.11.1.9 | - | -
Glutathione peroxidase | 2 Reduced glutathione + Hydrogen peroxide → Oxidized glutathione + 2 H2O | extracellular | 1.11.1.9 | - | -
Glutathione hydralase (periplasmic) | Reduced glutathione + H2O → Cys Gly + L-Glutamate | cytoplasm | 3.4.19.13 | - | -

Subsystem: Glutathione metabolism